# Nitrogen metabolism - Enterobacter kobei DSM 13645
KEGG pathway ekb00910
Organism: Enterobacter kobei DSM 13645 (Prokaryotes > Bacteria > Enterobacteria > Enterobacter)
Genes are placed on KEGG's reference pathway by orthology. The organism may not use every step.
Class: Metabolism > Energy metabolism

The biological process of the nitrogen cycle is a complex interplay among different microorganisms catalyzing different reactions, where nitrogen is found in various oxidation states ranging from +5 in nitrate to -3 in ammonia. The core nitrogen cycle involves four reduction pathways and two oxidation pathways. Nitrogen fixation is the process of reducing atmospheric molecular nitrogen to ammonia, a biologically useful reduced form incorporated into amino acids and other vital compounds. The ability of fixing atmospheric nitrogen by the nitrogenase enzyme complex is present in restricted prokaryotes (diazotrophs). The other reduction pathways are assimilatory nitrate reduction and dissimilatory nitrate reduction both for conversion to ammonia, and denitrification. Denitrification is a respiration in which nitrate or nitrite is reduced as a terminal electron acceptor under low oxygen or anoxic conditions, producing gaseous nitrogen compounds (N2, NO and N2O) to the atmosphere. The two oxidation pathways are nitrification and anaerobic ammonium oxidation (anammox). Nitrification is the oxidation of ammonia (NH3) with oxygen into nitrite followed by the oxidation of nitrite into nitrate. The first step is performed by ammonia-oxidizing microorganisms (e.g., Nitrosomonas and Nitrosococcus) and the second step by nitrite-oxidizing microorganisms (e.g., Nitrobacter). Anammox is a biochemical process of oxidizing ammonium (NH4+) into dinitrogen gas (N2) using nitrite as an electron acceptor. It occurs in the anammoxosome, a membrane bound compartment inside the cytoplasm, of anammox bacteria (e.g., Planctomycetes).

[Assimilatory nitrate reduction, nitrate => ammonia (module M00531, complete in this genome)]
(1) Nitrate <=> Nitrite. Nitrite + Acceptor + H2O <=> Nitrate + Reduced acceptor (R00798, EC 1.7.99.-). Catalysed by nitrate reductase / nitrite oxidoreductase, alpha subunit: BFV64_11835, BFV64_12990; nitrate reductase / nitrite oxidoreductase, beta subunit: BFV64_11840, BFV64_12985; assimilatory nitrate reductase catalytic subunit: BFV64_13015; nitrate reductase gamma subunit: BFV64_11850, BFV64_12975.
(2) Nitrite => Ammonia. Ammonia + 3 NAD+ + 2 H2O <=> Nitrite + 3 NADH + 3 H+ (R00787, EC 1.7.1.15, 1.7.1.4). Catalysed by nitrite reductase [NAD(P)H]: BFV64_13020; nitrite reductase (NADH) large subunit: BFV64_21825; nitrite reductase (NADH) small subunit: nirD (BFV64_21830). Alternatively: Ammonia + 3 NADP+ + 2 H2O <=> Nitrite + 3 NADPH + 3 H+ (R00789, EC 1.7.1.4). Catalysed by nitrite reductase [NAD(P)H]: BFV64_13020.

[Further reactions]
Nitrate => Nitrite. Nitrate + Hydroquinone <=> Nitrite + Quinone + H2O (R09497, EC 1.7.5.1). Catalysed by nitrate reductase / nitrite oxidoreductase, alpha subunit: BFV64_11835, BFV64_12990; nitrate reductase / nitrite oxidoreductase, beta subunit: BFV64_11840, BFV64_12985; nitrate reductase gamma subunit: BFV64_11850, BFV64_12975.
Carbamoyl phosphate => Carbamate. ATP + Carbamate <=> ADP + Carbamoyl phosphate (R01395, EC 2.7.2.2). Catalysed by carbamate kinase: BFV64_02235, BFV64_18015.
Ammonia => L-Glutamine. ATP + L-Glutamate + Ammonia <=> ADP + Orthophosphate + L-Glutamine (R00253, EC 6.3.1.2). Catalysed by glutamine synthetase: BFV64_23285.
L-Glutamate <=> Ammonia. L-Glutamate + NADP+ + H2O <=> 2-Oxoglutarate + Ammonia + NADPH + H+ (R00248, EC 1.4.1.13, 1.4.1.4). Catalysed by glutamate dehydrogenase (NADP+): BFV64_09050; glutamate synthase (NADPH) large chain: BFV64_21005; glutamate synthase (NADPH) small chain: BFV64_21010.
L-Glutamine => L-Glutamate. 2 L-Glutamate + NADP+ <=> L-Glutamine + 2-Oxoglutarate + NADPH + H+ (R00114, EC 1.4.1.13). Catalysed by glutamate synthase (NADPH) large chain: BFV64_21005; glutamate synthase (NADPH) small chain: BFV64_21010.
CO2 => HCO3-. HCO3- + H+ <=> CO2 + H2O (R10092, EC 4.2.1.1). Catalysed by carbonic anhydrase: BFV64_03605, BFV64_09580; carbonic anhydrase: BFV64_21235.
Hydroxylamine => Ammonia. Ammonia + NAD+ + H2O <=> Hydroxylamine + NADH + H+ (R00143, EC 1.7.99.1). Catalysed by hydroxylamine reductase: BFV64_07160.
Formamide => Ammonia + Formate. Formamide + H2O <=> Formate + Ammonia (R00524, EC 3.5.1.49). Catalysed by formamidase: amiF (BFV64_20100).

[Other genes on the map]
BFV64_11830: nitrate/nitrite transporter NarU [K02575]
BFV64_12995: nitrate/nitrite transporter [K02575]
BFV64_13025: nitrate ABC transporter ATP-binding protein [K15578; EC 7.3.2.4]
BFV64_13030: nitrate ABC transporter, permease protein [K15577]
BFV64_13035: nitrate/bicarbonate ABC transporter substrate-binding protein [K15576]

[Compounds on the reference map, across all species]
Oxygen; CO2; Ammonia; L-Glutamate; Formate; L-Glutamine; Nitrite; Carbamoyl phosphate; Hydroxylamine; Nitrate; HCO3-; Formamide; Nitric oxide; Nitrogen; Nitrile; Nitrous oxide; Cyanate; Carbamate; Hydrazine; Nitroalkane

[Modules complete in this genome]
Assimilatory nitrate reduction, nitrate => ammonia (M00531)
Dissimilatory nitrate reduction, nitrate => ammonia (M00530)

[Related pathways]
Arginine biosynthesis; Alanine, aspartate and glutamate metabolism; Cyanoamino acid metabolism; Glyoxylate and dicarboxylate metabolism; Methane metabolism; Other carbon fixation pathways
